A KEGG organism pathway
Organism: Amycolatopsis mediterranei U32 (Prokaryotes > Bacteria > Actinomycetota > Amycolatopsis) (part 6 of 10)
Genes are placed on KEGG's reference pathway by orthology. The organism may not use every step.

## Further reactions
Malonyl-CoA <=> 3,5,7,9,11,13,15-Heptaoxo-hexadecanoyl-[acp]. 8 Malonyl-CoA + Acyl-carrier protein <=> 3,5,7,9,11,13,15-Heptaoxo-hexadecanoyl-[acp] + 8 CO2 + 8 CoA (R09258, EC 2.3.1.-). Catalysed by minimal PKS ketosynthase (KS/KS alpha): fabF (AMED_5435); minimal PKS chain-length factor (CLF/KS beta): fabF (AMED_5434); minimal PKS acyl carrier protein: actI (AMED_5433).
3,5,7,9,11,13,15-Heptaoxo-hexadecanoyl-[acp] <=> 7,9,12-Octaketide intermediate 1 (R09259). Catalysed by minimal PKS ketosynthase (KS/KS alpha): fabF; minimal PKS chain-length factor (CLF/KS beta): fabF; minimal PKS acyl carrier protein: actI.
7,9,12-Octaketide intermediate 3 <=> Octaketide bicyclic intermediate. 7,9,12-Octaketide intermediate 3 <=> Octaketide bicyclic intermediate + H2O (R09305, EC 4.-.-.-). Catalysed by cyclase: AMED_0395, AMED_1367.
Malonamoyl-[acyl-carrier protein] + Malonyl-CoA <=> 18-Carbamoyl-3,5,7,9,11,13,15,17-octaoxooctadecanoyl-[acp]. Malonamoyl-[acyl-carrier protein] + 8 Malonyl-CoA <=> 18-Carbamoyl-3,5,7,9,11,13,15,17-octaoxooctadecanoyl-[acp] + 8 CO2 + 8 CoA (R11516, EC 2.3.1.260). Catalysed by minimal PKS ketosynthase (KS/KS alpha): fabF; minimal PKS chain-length factor (CLF/KS beta): fabF; minimal PKS acyl carrier protein: actI.
Malonyl-CoA <=> 3,5,7,9,11,13,15,17,19-Nonaoxo-eicosanoyl-[acp]. 10 Malonyl-CoA + Acyl-carrier protein <=> 3,5,7,9,11,13,15,17,19-Nonaoxo-eicosanoyl-[acp] + 10 CO2 + 10 CoA (R06643, EC 2.3.1.235, 2.3.1.-). Catalysed by minimal PKS ketosynthase (KS/KS alpha): fabF; minimal PKS chain-length factor (CLF/KS beta): fabF; minimal PKS acyl carrier protein: actI.
Long-chain trans-2-enoyl-[acyl-carrier protein] => Long-chain acyl-[acyl-carrier protein]. Long-chain acyl-[acyl-carrier protein] + NAD+ <=> Long-chain trans-2-enoyl-[acyl-carrier protein] + NADH + H+ (R13261, EC 1.3.1.118). Catalysed by meromycolic acid enoyl-[acyl-carrier protein] reductase: AMED_4940.
Very-long-chain trans-2-enoyl-[acyl-carrier protein] => Very-long-chain acyl-[acyl-carrier protein]. Very-long-chain acyl-[acyl-carrier protein] + NAD+ <=> Very-long-chain trans-2-enoyl-[acyl-carrier protein] + NADH + H+ (R13265, EC 1.3.1.118). Catalysed by meromycolic acid enoyl-[acyl-carrier protein] reductase: AMED_4940.
Ultra-long-chain mono-unsaturated trans-2-enoyl-[acyl-carrier protein] <=> Ultra-long-chain mono-unsaturated acyl-[acyl-carrier protein]. Ultra-long-chain mono-unsaturated acyl-[acyl-carrier protein] + NAD+ <=> Ultra-long-chain mono-unsaturated trans-2-enoyl-[acyl-carrier protein] + NADH + H+ (R13269, EC 1.3.1.118). Catalysed by meromycolic acid enoyl-[acyl-carrier protein] reductase: AMED_4940.
Ultra-long-chain di-unsaturated trans-2-enoyl-[acyl-carrier protein] <=> Ultra-long-chain di-unsaturated acyl-[acyl-carrier protein]. Ultra-long-chain di-unsaturated acyl-[acyl-carrier protein] + NAD+ <=> Ultra-long-chain di-unsaturated trans-2-enoyl-[acyl-carrier protein] + NADH + H+ (R13273, EC 1.3.1.118). Catalysed by meromycolic acid enoyl-[acyl-carrier protein] reductase: AMED_4940.
OPC8-CoA <=> trans-2-Enoyl-OPC8-CoA. OPC8-CoA + FAD <=> trans-2-Enoyl-OPC8-CoA + FADH2 (R07888, EC 1.3.3.6). Catalysed by acyl-CoA oxidase: AMED_8080.
3-Oxo-OPC8-CoA <=> OPC6-CoA. OPC6-CoA + Acetyl-CoA <=> CoA + 3-Oxo-OPC8-CoA (R07891, EC 2.3.1.16). Catalysed by acetyl-CoA acyltransferase: atoB, fadA.
OPC6-CoA <=> trans-2-Enoyl-OPC6-CoA. OPC6-CoA + FAD <=> trans-2-Enoyl-OPC6-CoA + FADH2 (R07892, EC 1.3.3.6). Catalysed by acyl-CoA oxidase: AMED_8080.
3-Oxo-OPC6-CoA <=> OPC4-CoA. OPC4-CoA + Acetyl-CoA <=> CoA + 3-Oxo-OPC6-CoA (R07895, EC 2.3.1.16). Catalysed by acetyl-CoA acyltransferase: atoB, fadA.
OPC4-CoA <=> trans-2-Enoyl-OPC4-CoA. OPC4-CoA + FAD <=> trans-2-Enoyl-OPC4-CoA + FADH2 (R07896, EC 1.3.3.6). Catalysed by acyl-CoA oxidase: AMED_8080.
3-Oxo-OPC4-CoA <=> (+)-7-Isojasmonic acid CoA. (+)-7-Isojasmonic acid CoA + Acetyl-CoA <=> CoA + 3-Oxo-OPC4-CoA (R07899, EC 2.3.1.16). Catalysed by acetyl-CoA acyltransferase: atoB, fadA.
Pyruvate <=> Oxaloacetate. ATP + Pyruvate + HCO3- <=> ADP + Orthophosphate + Oxaloacetate (R00344, EC 6.4.1.1). Catalysed by pyruvate carboxylase: pyc (AMED_1761).
(2S)-Ethylmalonyl-CoA <=> (2R)-Ethylmalonyl-CoA (R09979, EC 5.1.99.1). Catalysed by methylmalonyl-CoA/ethylmalonyl-CoA epimerase: mce.
(2R)-Ethylmalonyl-CoA <=> (2S)-Methylsuccinyl-CoA (R09292, EC 5.4.99.63). Catalysed by ethylmalonyl-CoA mutase: AMED_7761.
D-Erythrose 4-phosphate + Glycerone phosphate <=> Sedoheptulose 1,7-bisphosphate. Sedoheptulose 1,7-bisphosphate <=> Glycerone phosphate + D-Erythrose 4-phosphate (R01829, EC 4.1.2.13). Catalysed by fructose-bisphosphate aldolase, class II: fbaA.
5'-Methylthioadenosine <=> S-Methyl-5-thio-D-ribose 1-phosphate. 5'-Methylthioadenosine + Orthophosphate <=> Adenine + S-Methyl-5-thio-D-ribose 1-phosphate (R01402, EC 2.4.2.28). Catalysed by purine-nucleoside/S-methyl-5'-thioadenosine phosphorylase / adenosine deaminase: yfiH.
S-Methyl-5-thio-D-ribose 1-phosphate <=> S-Methyl-5-thio-D-ribulose 1-phosphate (R04420, EC 5.3.1.23). Catalysed by methylthioribose-1-phosphate isomerase: mtnA (AMED_7015).
Cobalt-sirohydrochlorin <=> Cobalt-factor III. Cobalt-sirohydrochlorin + S-Adenosyl-L-methionine <=> Cobalt-factor III + S-Adenosyl-L-homocysteine (R05808, EC 2.1.1.151). Catalysed by precorrin-2 C20-methyltransferase / precorrin-3B C17-methyltransferase: cobI.
Cobalt-precorrin 4 <=> Cobalt-precorrin 5A. Cobalt-precorrin 4 + S-Adenosyl-L-methionine <=> Cobalt-precorrin 5A + S-Adenosyl-L-homocysteine (R05810, EC 2.1.1.271). Catalysed by precorrin-4/cobalt-precorrin-4 C11-methyltransferase: cobM.
Cobalt-precorrin 6 <=> Cobalt-dihydro-precorrin 6. Cobalt-precorrin 6 + NADH + H+ <=> Cobalt-dihydro-precorrin 6 + NAD+ (R05812, EC 1.3.1.106). Catalysed by precorrin-6A/cobalt-precorrin-6A reductase: cobK.
Cobalt-dihydro-precorrin 6 <=> Cobalt-precorrin 7. Cobalt-dihydro-precorrin 6 + S-Adenosyl-L-methionine <=> Cobalt-precorrin 7 + S-Adenosyl-L-homocysteine + CO2 (R07774, EC 2.1.1.196). Catalysed by precorrin-6B C5,15-methyltransferase / cobalt-precorrin-6B C5,C15-methyltransferase: cobL.
Cobalt-precorrin 7 <=> Cobalt-precorrin 8. Cobalt-precorrin 7 + S-Adenosyl-L-methionine <=> Cobalt-precorrin 8 + S-Adenosyl-L-homocysteine (R07775, EC 2.1.1.289). Catalysed by precorrin-6B C5,15-methyltransferase / cobalt-precorrin-6B C5,C15-methyltransferase: cobL.
Cobalt-precorrin 8 <=> Cobyrinate (R05814, EC 5.4.99.60). Catalysed by precorrin-8X/cobalt-precorrin-8 methylmutase: cobH.
Cobyrinate <=> Cob(II)yrinate a,c diamide. Cobyrinate + 2 L-Glutamine + 2 ATP + 2 H2O <=> Cob(II)yrinate a,c diamide + 2 L-Glutamate + 2 ADP + 2 Orthophosphate (R05815, EC 6.3.5.11). Catalysed by cobyrinic acid a,c-diamide synthase: cobB.
Dolichyl phosphate D-mannose + [Protein]-L-serine <=> (Man)1 (Ser/Thr)1. Dolichyl phosphate D-mannose + [Protein]-L-serine <=> Dolichyl phosphate + G13027 (R07620, EC 2.4.1.109). Catalysed by dolichyl-phosphate-mannose-protein mannosyltransferase: AMED_8260.
L-Lysine <=> D-Lysine (R00460, EC 5.1.1.10). Catalysed by amino-acid racemase: AMED_7709.
L-2-Aminoadipate <=> 2-Oxoadipate. L-2-Aminoadipate + 2-Oxoglutarate <=> 2-Oxoadipate + L-Glutamate (R01939, EC 2.6.1.39). Catalysed by 2-aminoadipate transaminase: avtA (AMED_9357).
Hydroxypyruvate <=> D-Glycerate. D-Glycerate + NAD+ <=> Hydroxypyruvate + NADH + H+ (R01388, EC 1.1.1.26). Catalysed by glyoxylate reductase: AMED_1850.
D-Glycerate <=> 2-Phospho-D-glycerate. D-Glycerate + ATP <=> 2-Phospho-D-glycerate + ADP (R08572, EC 2.7.1.165). Catalysed by glycerate 2-kinase: glxK (AMED_1849), glxK (AMED_4589).
UDP-N-acetyl-alpha-D-glucosamine <=> UDP-3-O-(3-hydroxytetradecanoyl)-N-acetylglucosamine. (3R)-3-Hydroxytetradecanoyl-[acyl-carrier protein] + UDP-N-acetyl-alpha-D-glucosamine <=> Acyl-carrier protein + UDP-3-O-(3-hydroxytetradecanoyl)-N-acetylglucosamine (R04567, EC 2.3.1.129). Catalysed by UDP-N-acetylglucosamine acyltransferase: lpxA (AMED_0209).
2-Phosphoglycolate <=> Glycolate. 2-Phosphoglycolate + H2O <=> Glycolate + Orthophosphate (R01334, EC 3.1.3.18). Catalysed by phosphoglycolate phosphatase: gph (AMED_8491).
Glycolate + Oxygen <=> Glyoxylate + Hydrogen peroxide (R00475, EC 1.1.3.15). Catalysed by glycolate dehydrogenase FAD-linked subunit: glcD (AMED_7883), dld (AMED_9125).
Glyoxylate + L-Glutamate <=> 2-Oxoglutarate + Glycine. Glycine + 2-Oxoglutarate <=> Glyoxylate + L-Glutamate (R00372, EC 2.6.1.-). Catalysed by 2-aminoadipate transaminase: avtA.
Glyoxylate <=> Glycine. L-Alanine + Glyoxylate <=> Pyruvate + Glycine (R00369, EC 2.6.1.-). Catalysed by 2-aminoadipate transaminase: avtA.
Malonyl-[acp] methyl ester <=> 3-Ketoglutaryl-[acp] methyl ester. Malonyl-[acp] methyl ester + Malonyl-[acyl-carrier protein] <=> 3-Ketoglutaryl-[acp] methyl ester + CO2 + Acyl-carrier protein (R10115, EC 2.3.1.179). Catalysed by 3-oxoacyl-[acyl-carrier-protein] synthase II: fabF.
3-Ketoglutaryl-[acp] methyl ester <=> 3-Hydroxyglutaryl-[acp] methyl ester. 3-Ketoglutaryl-[acp] methyl ester + NADPH + H+ <=> 3-Hydroxyglutaryl-[acp] methyl ester + NADP+ (R10116, EC 1.1.1.100). Catalysed by 3-oxoacyl-[acyl-carrier protein] reductase: fabG, AMED_3471, AMED_5426, AMED_5430, AMED_7462.
Glutaryl-[acp] methyl ester <=> 3-Ketopimeloyl-[acp] methyl ester. Glutaryl-[acp] methyl ester + Malonyl-[acyl-carrier protein] <=> 3-Ketopimeloyl-[acp] methyl ester + CO2 + Acyl-carrier protein (R10119, EC 2.3.1.179). Catalysed by 3-oxoacyl-[acyl-carrier-protein] synthase II: fabF.
3-Ketopimeloyl-[acp] methyl ester <=> 3-Hydroxypimeloyl-[acp] methyl ester. 3-Ketopimeloyl-[acp] methyl ester + NADPH + H+ <=> 3-Hydroxypimeloyl-[acp] methyl ester + NADP+ (R10120, EC 1.1.1.100). Catalysed by 3-oxoacyl-[acyl-carrier protein] reductase: fabG, AMED_3471, AMED_5426, AMED_5430, AMED_7462.
D-Ribulose 1-phosphate <=> Glycerone phosphate. D-Ribulose 1-phosphate <=> Glycerone phosphate + Glycolaldehyde (R12696, EC 4.1.2.17). Catalysed by L-fuculose-phosphate aldolase: fucA (AMED_3483), fucA (AMED_8692).
2-Methoxy-6-all-trans-polyprenyl-1,4-benzoquinol <=> 5-Methoxy-2-methyl-3-(all-trans-polyprenyl)benzene-1,4-diol. S-Adenosyl-L-methionine + 2-Methoxy-6-all-trans-polyprenyl-1,4-benzoquinol <=> S-Adenosyl-L-homocysteine + 5-Methoxy-2-methyl-3-(all-trans-polyprenyl)benzene-1,4-diol (R09737, EC 2.1.1.201). Catalysed by demethylmenaquinone methyltransferase / 2-methoxy-6-polyprenyl-1,4-benzoquinol methylase: ubiE.
UDP-glucose <=> UDP-glucuronate. UDP-glucose + H2O + 2 NAD+ <=> UDP-glucuronate + 2 NADH + 2 H+ (R00286, EC 1.1.1.22). Catalysed by UDPglucose 6-dehydrogenase: ugd (AMED_0105), ugd (AMED_4269).
D-Xylulose <=> D-Xylulose 5-phosphate. ATP + D-Xylulose <=> ADP + D-Xylulose 5-phosphate (R01639, EC 2.7.1.17). Catalysed by xylulokinase: xylB (AMED_0739).
L-Galactose <=> L-Galactono-1,4-lactone. L-Galactose + NAD+ <=> L-Galactono-1,4-lactone + NADH + H+ (R07675, EC 1.1.1.122). Catalysed by D-threo-aldose 1-dehydrogenase: AMED_1841, AMED_3092.
(6Z,9Z,12Z,15Z,18Z,21Z)-Tetracosahexaenoyl-CoA => (2E,6Z,9Z,12Z,15Z,18Z,21Z)-Tetracosaheptaenoyl-CoA. (6Z,9Z,12Z,15Z,18Z,21Z)-Tetracosahexaenoyl-CoA + Oxygen <=> (2E,6Z,9Z,12Z,15Z,18Z,21Z)-Tetracosaheptaenoyl-CoA + Hydrogen peroxide (R07934, EC 1.3.3.6). Catalysed by acyl-CoA oxidase: AMED_8080.
(6Z,9Z,12Z,15Z,18Z)-Tetracosapentaenoyl-CoA => (2E,6Z,9Z,12Z,15Z,18Z)-Tetracosahexaenoyl-CoA. (6Z,9Z,12Z,15Z,18Z)-Tetracosapentaenoyl-CoA + Oxygen <=> (2E,6Z,9Z,12Z,15Z,18Z)-Tetracosahexaenoyl-CoA + Hydrogen peroxide (R07950, EC 1.3.3.6). Catalysed by acyl-CoA oxidase: AMED_8080.
Anthraniloyl-CoA <=> 2-Methylquinolin-4-ol. Anthraniloyl-CoA + 2 Malonyl-CoA <=> 2-Methylquinolin-4-ol + 3 CO2 + 3 CoA (R12049, EC 2.3.1.-). Catalysed by acyl carrier protein: acpP (AMED_2100), acpP (AMED_3497), acpP (AMED_3628), acpP (AMED_4007), AMED_4030, acpP (AMED_4045), AMED_4180, acpP (AMED_4606).
Indoleglycerol phosphate <=> Indole. Indoleglycerol phosphate <=> Indole + D-Glyceraldehyde 3-phosphate (R02340, EC 4.2.1.20). Catalysed by tryptophan synthase alpha chain: trpA; tryptophan synthase beta chain: trpB; tryptophan synthase beta chain: trpB.
Acetate <=> Acetyl phosphate. ATP + Acetate <=> ADP + Acetyl phosphate (R00315, EC 2.7.2.1). Catalysed by acetate kinase: ackA (AMED_5469), ackA (AMED_6574).
Acetate <=> Acetyl-CoA. ATP + Acetate + CoA <=> AMP + Diphosphate + Acetyl-CoA (R00235, EC 6.2.1.1). Catalysed by acetyl-CoA synthetase: acs (AMED_4996), acs (AMED_5340), acs (AMED_8817).
L-Gulonate <=> L-Gulono-1,4-lactone. L-Gulono-1,4-lactone + H2O <=> L-Gulonate (R02933, EC 3.1.1.17). Catalysed by gluconolactonase: AMED_1802, AMED_3911.
5,10-Methylenetetrahydrofolate <=> 5-Methyltetrahydrofolate. 5-Methyltetrahydrofolate + NAD+ <=> 5,10-Methylenetetrahydrofolate + NADH + H+ (R07168, EC 1.5.1.54). Catalysed by methylenetetrahydrofolate reductase (NADH): metF (AMED_2326).
2-Oxo-3-hydroxy-4-phosphobutanoate <=> O-Phospho-4-hydroxy-L-threonine. O-Phospho-4-hydroxy-L-threonine + 2-Oxoglutarate <=> 2-Oxo-3-hydroxy-4-phosphobutanoate + L-Glutamate (R05085, EC 2.6.1.52). Catalysed by phosphoserine aminotransferase: serC.
Pyridoxine phosphate <=> Pyridoxal phosphate. Pyridoxine phosphate + Oxygen <=> Hydrogen peroxide + Pyridoxal phosphate (R00278, EC 1.4.3.5). Catalysed by pyridoxamine 5'-phosphate oxidase: pdxH (AMED_0030), pdxH (AMED_8441).
L-4-Hydroxyphenylglycine + L-Arginine + L-Serine <=> Nocardicin G. 5 ATP + 3 L-4-Hydroxyphenylglycine + L-Arginine + L-Serine + H2O <=> 5 AMP + 5 Diphosphate + Nocardicin G + L-4-Hydroxyphenylglycyl-L-arginine (R10880). Catalysed by MbtH protein: mbtH (AMED_3103), mbtH (AMED_4036), mbtH (AMED_4768), mbtH (AMED_4793), mbtH (AMED_5031), mbtH (AMED_6236).
2-Dehydro-3-deoxy-D-gluconate <=> 2-Dehydro-3-deoxy-6-phospho-D-gluconate. ATP + 2-Dehydro-3-deoxy-D-gluconate <=> ADP + 2-Dehydro-3-deoxy-6-phospho-D-gluconate (R01541, EC 2.7.1.45). Catalysed by 2-dehydro-3-deoxygluconokinase: kdgK (AMED_6062).
D-Galactonate <=> 2-Dehydro-3-deoxy-D-galactonate. D-Galactonate <=> 2-Dehydro-3-deoxy-D-galactonate + H2O (R03033, EC 4.2.1.6). Catalysed by galactonate dehydratase: AMED_3144, dgoA (AMED_7238), dgoA (AMED_9068).
O-Phospho-L-serine <=> N-[(2S)-2-Amino-2-carboxyethyl]-L-glutamate. O-Phospho-L-serine + L-Glutamate <=> N-[(2S)-2-Amino-2-carboxyethyl]-L-glutamate + Orthophosphate (R11705, EC 2.5.1.140). Catalysed by N-(2-amino-2-carboxyethyl)-L-glutamate synthase: cysK (AMED_4033), cysK (AMED_4039), cysK (AMED_4795), cysK (AMED_6227).
Thiamin monophosphate <=> Thiamine. Thiamin monophosphate + H2O <=> Thiamine + Orthophosphate (R02135, EC 3.1.3.1, 3.1.3.100). Catalysed by alkaline phosphatase: phoA; ribosome biogenesis GTPase / thiamine phosphate phosphatase: rsgA (AMED_7979).
2-trans,6-trans-Farnesal <=> Farnesoic acid. 2-trans,6-trans-Farnesal + NAD+ + H2O <=> Farnesoic acid + NADH + H+ (R08146, EC 1.2.1.3). Catalysed by aldehyde dehydrogenase (NAD+): AMED_0881, AMED_1401, AMED_3833, AMED_7134, AMED_7209.
Maleic acid <=> Fumarate (R01087, EC 5.2.1.1). Catalysed by maleate isomerase: AMED_7872.
L-Threonine <=> 2-Oxobutanoate. L-Threonine <=> 2-Oxobutanoate + Ammonia (R00996, EC 4.3.1.19). Catalysed by threonine dehydratase: ilvA.
(Gal)1 (GlcNAc)2 (S)1 <=> (Gal)1 (GlcNAc)1 (S)1. G13074 + H2O <=> G01391 + N-Acetyl-D-glucosamine (R07809, EC 3.2.1.52). Catalysed by hexosaminidase: nagZ (AMED_3314), AMED_5066, AMED_6070, AMED_6675, AMED_8265.
(Gal)1 (GlcNAc)2 (S)2 <=> (Gal)1 (GlcNAc)1 (S)1. G13073 + H2O <=> G01391 + N-Acetyl-D-glucosamine 6-sulfate (R07810, EC 3.2.1.52). Catalysed by hexosaminidase: nagZ, AMED_5066, AMED_6070, AMED_6675, AMED_8265.
6-Amino-6-deoxyfutalosine <=> Futalosine. 6-Amino-6-deoxyfutalosine + H2O <=> Futalosine + Ammonia (R10695, EC 3.5.4.40). Catalysed by aminodeoxyfutalosine deaminase: add (AMED_6275).
Very-long-chain acyl-CoA <=> Very-long-chain alpha-carboxyacyl-CoA. ATP + Very-long-chain acyl-CoA + HCO3- <=> ADP + Orthophosphate + Very-long-chain alpha-carboxyacyl-CoA (R13256, EC 6.4.1.-). Catalysed by acetyl-CoA/propionyl-CoA/long-chain acyl-CoA carboxylase, biotin carboxylase, biotin carboxyl carrier protein: AMED_0934; propionyl-CoA/long-chain acyl-CoA carboxylase carboxyl transferase subunit: AMED_0946; acyl-CoA carboxylase epsilon subunit: AMED_0945.
(2R)-3-Sulfolactate <=> 3-Sulfopyruvate. (2R)-3-Sulfolactate + NAD+ <=> 3-Sulfopyruvate + NADH + H+ (R07136, EC 1.1.1.37). Catalysed by malate dehydrogenase: mdh.
Propanoyl-CoA <=> Propenoyl-CoA. Propanoyl-CoA + Oxygen <=> Propenoyl-CoA + Hydrogen peroxide (R12356, EC 1.3.3.6). Catalysed by acyl-CoA oxidase: AMED_8080.
3-Oxopropanoate <=> Acetyl-CoA. 3-Oxopropanoate + CoA + NAD+ <=> Acetyl-CoA + CO2 + NADH + H+ (R00705, EC 1.2.1.18, 1.2.1.27). Catalysed by malonate-semialdehyde dehydrogenase (acetylating) / methylmalonate-semialdehyde dehydrogenase: mmsA (AMED_3044), mmsA (AMED_6635).
3-Oxopropanoate <=> Acetyl-CoA. 3-Oxopropanoate + CoA + NADP+ <=> Acetyl-CoA + CO2 + NADPH + H+ (R00706, EC 1.2.1.18). Catalysed by malonate-semialdehyde dehydrogenase (acetylating) / methylmalonate-semialdehyde dehydrogenase: mmsA.
O-Phospho-L-homoserine <=> L-Threonine. O-Phospho-L-homoserine + H2O <=> L-Threonine + Orthophosphate (R01466, EC 4.2.3.1). Catalysed by threonine synthase: thrC (AMED_2023), thrC (AMED_4603), thrC (AMED_6687), thrC (AMED_7794).
2-Hydroxycyclohexane-1-carbonyl-CoA <=> 2-Oxocyclohexane-1-carbonyl-CoA. 2-Hydroxycyclohexane-1-carbonyl-CoA + NAD+ <=> 2-Oxocyclohexane-1-carbonyl-CoA + NADH + H+ (R05582, EC 1.1.1.-). Catalysed by 2-hydroxycyclohexanecarboxyl-CoA dehydrogenase: badH (AMED_3861), AMED_7144, AMED_7214.
L-Ribulose 5-phosphate <=> D-Xylulose 5-phosphate (R05850, EC 5.1.3.4). Catalysed by L-ribulose-5-phosphate 4-epimerase: araD (AMED_4403).
dTDP-3-methyl-4-oxo-2,6-dideoxy-D-glucose <=> dTDP-3-methyl-4-oxo-2,6-dideoxy-L-allose (R08934, EC 5.1.3.-). Catalysed by 5-epimerase: rfbC (AMED_7962).
dTDP-4-oxo-2,6-dideoxy-D-allose <=> dTDP-4-oxo-2,6-dideoxy-L-mannose (R06433, EC 5.1.3.-). Catalysed by 5-epimerase: rfbC.
dTDP-3-N,N-dimethylamino-2,3,6-trideoxy-4-keto-D-glucose <=> dTDP-3-N,N-dimethylamino-4-oxo-2,3,6-trideoxy-L-allose (R11046, EC 5.1.3.-). Catalysed by 5-epimerase: rfbC.
GTP <=> (8S)-3',8-Cyclo-7,8-dihydroguanosine 5'-triphosphate. GTP + S-Adenosyl-L-methionine + Reduced acceptor <=> (8S)-3',8-Cyclo-7,8-dihydroguanosine 5'-triphosphate + 5'-Deoxyadenosine + L-Methionine + Acceptor (R09394, EC 4.1.99.22). Catalysed by GTP 3',8-cyclase: moaA (AMED_8516).
(8S)-3',8-Cyclo-7,8-dihydroguanosine 5'-triphosphate <=> Precursor Z. (8S)-3',8-Cyclo-7,8-dihydroguanosine 5'-triphosphate + H2O <=> Precursor Z + Diphosphate (R11372, EC 4.6.1.17). Catalysed by cyclic pyranopterin monophosphate synthase: moaC (AMED_8522).
Adenylated molybdopterin <=> Molybdoenzyme molybdenum cofactor. Adenylated molybdopterin + Molybdate <=> Molybdoenzyme molybdenum cofactor + AMP + H2O (R09735, EC 2.10.1.1). Catalysed by molybdopterin molybdotransferase: moeA (AMED_8310), moeA (AMED_8559).
3-Aminopropanal <=> beta-Alanine. 3-Aminopropanal + NAD+ + H2O <=> beta-Alanine + NADH + H+ (R00904, EC 1.2.1.3). Catalysed by aldehyde dehydrogenase (NAD+): AMED_0881, AMED_1401, AMED_3833, AMED_7134, AMED_7209.
8-Amino-7-(carboxyamino)nonanoate <=> Dethiobiotin. 8-Amino-7-(carboxyamino)nonanoate + ATP <=> Dethiobiotin + ADP + Orthophosphate (R12934, EC 6.3.3.3). Catalysed by dethiobiotin synthetase: bioD.
D-Glucose 1-phosphate <=> CDP-glucose. CTP + D-Glucose 1-phosphate <=> Diphosphate + CDP-glucose (R00956, EC 2.7.7.33). Catalysed by glucose-1-phosphate cytidylyltransferase: rfbF (AMED_0568).
1D-myo-Inositol 3-phosphate <=> myo-Inositol. 1D-myo-Inositol 3-phosphate + H2O <=> myo-Inositol + Orthophosphate (R01187, EC 3.1.3.25). Catalysed by myo-inositol-1(or 4)-monophosphatase: suhB (AMED_0513), suhB (AMED_2603), suhB (AMED_4055), suhB (AMED_8345).
gamma-Glutamyl-gamma-aminobutyraldehyde <=> 4-(L-gamma-Glutamylamino)butanoate. gamma-Glutamyl-gamma-aminobutyraldehyde + NAD+ + H2O <=> 4-(L-gamma-Glutamylamino)butanoate + NADH + H+ (R07417, EC 1.2.1.99). Catalysed by 4-(gamma-glutamylamino)butanal dehydrogenase: puuC (AMED_6208).
gamma-Glutamyl-gamma-aminobutyraldehyde <=> 4-(L-gamma-Glutamylamino)butanoate. gamma-Glutamyl-gamma-aminobutyraldehyde + NADP+ + H2O <=> 4-(L-gamma-Glutamylamino)butanoate + NADPH + H+ (R07418, EC 1.2.1.99). Catalysed by 4-(gamma-glutamylamino)butanal dehydrogenase: puuC.
L-Arginine <=> Guanidinoacetate. L-Arginine + Glycine <=> L-Ornithine + Guanidinoacetate (R00565, EC 2.1.4.1). Catalysed by glycine amidinotransferase: AMED_6240.
1-Acyl-sn-glycerol 3-phosphate <=> Phosphatidate. Phosphatidate + CoA <=> 1-Acyl-sn-glycerol 3-phosphate + Acyl-CoA (R02241, EC 2.3.1.51). Catalysed by 1-acyl-sn-glycerol-3-phosphate acyltransferase: plsC (AMED_1049), plsC (AMED_2457), plsC (AMED_5998).
1,2-Diacyl-sn-glycerol <=> Triacylglycerol. Triacylglycerol + CoA <=> 1,2-Diacyl-sn-glycerol + Acyl-CoA (R02251, EC 2.3.1.20). Catalysed by wax synthase / diacylglycerol O-acyltransferase: AMED_2314, AMED_2506, AMED_7862, AMED_7983.
(S)-beta-Tyrosyl-[pcp] <=> (S)-3-Chloro-beta-tyrosyl-[pcp]. (S)-beta-Tyrosyl-[pcp] + FADH2 + Cl- + Oxygen + H+ <=> (S)-3-Chloro-beta-tyrosyl-[pcp] + FAD + 2 H2O (R11368, EC 1.14.19.-). Catalysed by flavin reductase: AMED_6862.
cis-4-Hydroxy-D-proline <=> 1-Pyrroline-4-hydroxy-2-carboxylate. cis-4-Hydroxy-D-proline + Acceptor <=> 1-Pyrroline-4-hydroxy-2-carboxylate + Reduced acceptor (R11428, EC 1.5.99.-). Catalysed by D-hydroxyproline dehydrogenase subunit alpha: AMED_3234.
1-Pyrroline-4-hydroxy-2-carboxylate <=> 2,5-Dioxopentanoate. 1-Pyrroline-4-hydroxy-2-carboxylate + H2O <=> 2,5-Dioxopentanoate + Ammonia (R02280, EC 3.5.4.22). Catalysed by 1-pyrroline-4-hydroxy-2-carboxylate deaminase: dapA (AMED_3235).
2,5-Dioxopentanoate <=> 2-Oxoglutarate. 2,5-Dioxopentanoate + NADP+ + H2O <=> 2-Oxoglutarate + NADPH + H+ (R00264, EC 1.2.1.3). Catalysed by aldehyde dehydrogenase (NAD+): AMED_0881, AMED_1401, AMED_3833, AMED_7134, AMED_7209.
Sedoheptulose 7-phosphate <=> D-glycero-alpha-D-manno-Heptose 7-phosphate (R09769, EC 5.3.1.28). Catalysed by D-sedoheptulose 7-phosphate isomerase: gmhA.
3-(Methylthio)acryloyl-CoA <=> Methanethiol + Acetaldehyde. 3-(Methylthio)acryloyl-CoA + 2 H2O <=> Acetaldehyde + Methanethiol + CoA + CO2 (R10936, EC 4.2.1.155). Catalysed by (methylthio)acryloyl-CoA hydratase: paaG (AMED_3269).
1,6-Anhydro-N-acetyl-beta-muramate <=> N-Acetylmuramic acid 6-phosphate. ATP + 1,6-Anhydro-N-acetyl-beta-muramate + H2O <=> ADP + N-Acetylmuramic acid 6-phosphate (R12755, EC 2.7.1.170). Catalysed by anhydro-N-acetylmuramic acid kinase: anmK (AMED_1906).
Prephenate <=> 3-(4-Hydroxyphenyl)pyruvate. Prephenate + NAD+ <=> 3-(4-Hydroxyphenyl)pyruvate + CO2 + NADH + H+ (R01728, EC 1.3.1.12). Catalysed by prephenate dehydrogenase: AMED_0310.
Pectin <=> Pectate. Pectin + n H2O <=> n Methanol + Pectate (R02362, EC 3.1.1.11). Catalysed by pectinesterase: AMED_4438.
4,5-Dihydroxyphthalate <=> 3,4-Dihydroxybenzoate. 4,5-Dihydroxyphthalate <=> 3,4-Dihydroxybenzoate + CO2 (R01635, EC 4.1.1.55). Catalysed by 4,5-dihydroxyphthalate decarboxylase: AMED_6314.
(S)-beta-Tyrosyl-[pcp] <=> 3-(4-Hydroxyphenyl)-3-oxopropanoyl-[pcp] (R11369). Catalysed by PLP-dependent transaminase: AMED_6836.
(R)-2-Aza-beta-tyrosyl-[pcp] <=> (R)-2-Aza-3-chloro-beta-tyrosyl-[pcp]. (R)-2-Aza-beta-tyrosyl-[pcp] + FADH2 + Cl- + Oxygen + H+ <=> (R)-2-Aza-3-chloro-beta-tyrosyl-[pcp] + FAD + 2 H2O (R11393, EC 1.14.19.-). Catalysed by flavin reductase: AMED_6862.
L-Ornithine <=> D-Ornithine (R00672, EC 5.1.1.10). Catalysed by amino-acid racemase: AMED_7709.
L-Arogenate <=> L-Phenylalanine. L-Arogenate <=> L-Phenylalanine + H2O + CO2 (R00691, EC 4.2.1.51). Catalysed by prephenate dehydratase: pheA.
L-Glutamate 5-semialdehyde <=> L-Glutamate. L-Glutamate 5-semialdehyde + NADP+ + H2O <=> L-Glutamate + NADPH + H+ (R13148, EC 1.2.1.88). Catalysed by 1-pyrroline-5-carboxylate dehydrogenase: putA (AMED_2661).
UDP-glucose <=> UDP-6-sulfoquinovose. UDP-glucose + Sulfite <=> UDP-6-sulfoquinovose + H2O (R05775, EC 3.13.1.1). Catalysed by UDP-sulfoquinovose synthase: qdb (AMED_4980).
O-Acetyl-L-serine + Hydrogen sulfide <=> L-Cysteine. O-Acetyl-L-serine + Hydrogen sulfide <=> L-Cysteine + Acetate (R00897, EC 2.5.1.47). Catalysed by cysteine synthase: cysK (AMED_0505), AMED_4762, cysK (AMED_8291).
Sphingosine 1-phosphate <=> Ethanolamine phosphate. Sphingosine 1-phosphate <=> Ethanolamine phosphate + Hexadecenal (R06516, EC 4.1.2.27). Catalysed by sphinganine-1-phosphate aldolase: AMED_5012.
Starch <=> D-Glucose 1-phosphate. Starch + Orthophosphate <=> Amylose + D-Glucose 1-phosphate (R02111, EC 2.4.1.1). Catalysed by glycogen phosphorylase: glgP (AMED_1604); 4-alpha-glucanotransferase: malQ (AMED_2591).
UDP-N-acetyl-alpha-D-glucosamine <=> UDP-N-acetyl-D-mannosamine (R00420, EC 5.1.3.14). Catalysed by UDP-N-acetylglucosamine 2-epimerase (non-hydrolysing): wecB (AMED_0750), wecB (AMED_7405), wecB (AMED_8909).
UDP-alpha-D-galactose <=> UDP-alpha-D-galactofuranose (R00505, EC 5.4.99.9). Catalysed by UDP-galactopyranose mutase: glf (AMED_0224).
Hexadecanoic acid <=> Palmitoyl-CoA. ATP + Hexadecanoic acid + CoA <=> AMP + Palmitoyl-CoA + Diphosphate (R01280, EC 6.2.1.3). Catalysed by long-chain-fatty-acid---CoA ligase: fadD (AMED_0476), fadD (AMED_0996), fadD (AMED_2445), fadD (AMED_3133), fadD (AMED_6472), fadD (AMED_7197).
Ubiquinone + NADH + H+ => Ubiquinol + NAD+. Ubiquinone + NADH + H+ + 4 H+ <=> Ubiquinol + NAD+ + 4 H+ (R11945, EC 7.1.1.2). Catalysed by NADH-quinone oxidoreductase subunit A: nuoA (AMED_0520); NADH-quinone oxidoreductase subunit B: nuoB (AMED_0521); NADH-quinone oxidoreductase subunit C: nuoC (AMED_0522); NADH-quinone oxidoreductase subunit D: nuoD (AMED_0523); NADH-quinone oxidoreductase subunit E: nuoE (AMED_0524); NADH-quinone oxidoreductase subunit F: nuoF (AMED_0525), nuoF (AMED_4578); NADH-quinone oxidoreductase subunit G: nuoG (AMED_0526); NADH-quinone oxidoreductase subunit H: nuoH (AMED_0527); NADH-quinone oxidoreductase subunit I: nuoI (AMED_0528); NADH-quinone oxidoreductase subunit J: nuoJ (AMED_0529); NADH-quinone oxidoreductase subunit K: nuoK (AMED_0530); NADH-quinone oxidoreductase subunit L: nuoL (AMED_0531); NADH-quinone oxidoreductase subunit M: nuoM (AMED_0532); NADH-quinone oxidoreductase subunit N: nuoN (AMED_0533).
D-Ribose 5-phosphate <=> 5-Phospho-alpha-D-ribose 1-diphosphate. ATP + D-Ribose 5-phosphate <=> AMP + 5-Phospho-alpha-D-ribose 1-diphosphate (R01049, EC 2.7.6.1). Catalysed by ribose-phosphate pyrophosphokinase: prsA (AMED_0082), prsA (AMED_8235).
D-Ribose 5-phosphate + D-Glyceraldehyde 3-phosphate + L-Glutamine <=> Pyridoxal phosphate. D-Ribose 5-phosphate + D-Glyceraldehyde 3-phosphate + L-Glutamine <=> Pyridoxal phosphate + L-Glutamate + 3 H2O + Orthophosphate (R10089, EC 4.3.3.6). Catalysed by pyridoxal 5'-phosphate synthase pdxS subunit: pdxS (AMED_5314); pyridoxal 5'-phosphate synthase pdxT subunit: pdxT (AMED_5305).
2-Oxoadipate <=> Glutaryl-CoA. 2-Oxoadipate + CoA + NAD+ <=> Glutaryl-CoA + CO2 + NADH + H+ (R01933, EC 1.2.1.-). Catalysed by dihydrolipoyl dehydrogenase: pdhD.
3-Dehydroshikimate <=> 3,4-Dihydroxybenzoate. 3-Dehydroshikimate <=> 3,4-Dihydroxybenzoate + H2O (R01627, EC 4.2.1.118). Catalysed by 3-dehydroshikimate dehydratase: AMED_4361.
Cadaverine <=> N-Hydroxycadaverine. Cadaverine + FADH2 + Oxygen <=> N-Hydroxycadaverine + FAD + H2O (R13598, EC 1.14.13.-). Catalysed by putrescine/cadaverine/1,3-diaminopropane N-hydroxylase: iucD (AMED_2693).
Malonyl-[acyl-carrier protein] + Hexadecanoyl-[acp] <=> 3-Oxostearoyl-[acp]. Hexadecanoyl-[acp] + Malonyl-[acyl-carrier protein] <=> 3-Oxostearoyl-[acp] + Acyl-carrier protein + CO2 (R07762, EC 2.3.1.179). Catalysed by 3-oxoacyl-[acyl-carrier-protein] synthase II: fabF.
3-Oxostearoyl-[acp] <=> (3R)-3-Hydroxyoctadecanoyl-[acyl-carrier protein]. 3-Oxostearoyl-[acp] + NADPH + H+ <=> (3R)-3-Hydroxyoctadecanoyl-[acyl-carrier protein] + NADP+ (R07763, EC 1.1.1.100). Catalysed by 3-oxoacyl-[acyl-carrier protein] reductase: fabG, AMED_3471, AMED_5426, AMED_5430, AMED_7462.
Octanoic acid <=> [Lipoyl-carrier protein E2]-N6-octanoyl-L-lysine. ATP + Octanoic acid + Lipoyl-carrier protein E2 <=> [Lipoyl-carrier protein E2]-N6-octanoyl-L-lysine + AMP + Diphosphate (R12429, EC 6.3.1.20). Catalysed by lipoate---protein ligase: lplA (AMED_2093).
Retinol <=> Retinal. Retinol + NAD+ <=> Retinal + NADH + H+ (R02124, EC 1.1.1.1). Catalysed by alcohol dehydrogenase: adh (AMED_7375); alcohol dehydrogenase, propanol-preferring: adh (AMED_3450), adh (AMED_3504).
CoA <=> Acyl-carrier protein. CoA + Apo-[acyl-carrier protein] <=> Adenosine 3',5'-bisphosphate + Acyl-carrier protein (R01625, EC 2.7.8.7, 2.7.8.-). Catalysed by holo-[acyl-carrier protein] synthase: acpS (AMED_3624); 4'-phosphopantetheinyl transferase: AMED_8403.

Name of this pathway: Metabolic pathways - Amycolatopsis mediterranei U32
KEGG pathway amd01100
